pyruvate fermentation to ethanol II in an organism or community that the file does not name
Subsystem of filtered-Reactions.tbl (DriesClose/Validation-PaRMMoSaHN), a genome-scale metabolic model of an organism or community that the file does not name. It holds 17 reactions and 5 genes.

- NAD + Ethanol ⇌ H+ + NADH + Acetaldehyde in the cytosol. Ethanol:NAD+ oxidoreductase (EC 1.1.1.1), encoded by MAHDIM_12250. KEGG R00754; MetaNetX MNXR95725.
- NAD + Glycerol ⇌ H+ + NADH + D-Glyceraldehyde in the cytosol. Glycerol:NAD+ oxidoreductase (EC 1.1.1.1), encoded by MAHDIM_01965 or MAHDIM_02315 or MAHDIM_07010 or MAHDIM_10890 or MAHDIM_12250. KEGG R01036; MetaNetX MNXR95709.
- NAD + Retinol ⇌ H+ + NADH + Retinal in the cytosol. Retinol:NAD+ oxidoreductase (EC 1.1.1.1), encoded by MAHDIM_12250. KEGG R02124; MetaNetX MNXR103439.
- H+ + NADH + Propanal ⇌ NAD + Optal in the cytosol. Propane-1,3-diol:NAD+ 1-oxidoreductase (EC 1.1.1.1), encoded by MAHDIM_12250. KEGG R02377; MetaNetX MNXR95727.
- NAD + 2-phenylethanol ⇌ H+ + NADH + alpha-Tolualdehyde in the cytosol. Phenylethylalcohol:NAD+ oxidoreductase (EC 1.1.1.1), encoded by MAHDIM_12250. KEGG R02611; MetaNetX MNXR95722.
- NAD + Tyrosol ⇌ H+ + NADH + 4-Hydroxyphenylacetaldehyde in the cytosol. 4-Hydroxyphenylethanol:NAD+ oxidoreductase (EC 1.1.1.1), encoded by MAHDIM_12250. KEGG R04304; MetaNetX MNXR108795.
- NAD + 5beta-Cholestane-3alpha,7alpha,26-triol ⇌ H+ + NADH + 3alpha,7alpha-Dihydroxy-5beta-cholestan-26-al in the cytosol. rxn03282 (EC 1.1.1.1), encoded by MAHDIM_12250. KEGG R04805; MetaNetX MNXR109129.
- NAD + 3,4-Dihydroxyphenylethyleneglycol ⇌ H+ + NADH + 3,4-Dihydroxymandelaldehyde in the cytosol. 3,4-Dihydroxyphenylethyleneglycol:NAD+ oxidoreductase (EC 1.1.1.1), encoded by MAHDIM_12250. KEGG R04880; MetaNetX MNXR94833.
- NAD + Isoamyl alcohol ⇌ H+ + NADH + 3-Methylbutanal in the cytosol. 3-Methylbutanol:NAD(P) oxidoreductase (EC 1.1.1.1), encoded by MAHDIM_12250. MetaNetX MNXR95720.
- NAD + 1-Naphthalenemethanol ⇌ H+ + NADH + 1-Naphthaldehyde in the cytosol. 1-hydroxymethylnaphthalene:NAD+ oxidoreductase (EC 1.1.1.1), encoded by MAHDIM_12250. KEGG R06917; MetaNetX MNXR110642.
- NAD + (2-Naphthyl)methanol ⇌ H+ + NADH + 2-Naphthaldehyde in the cytosol. (2-naphthyl)methanol:NAD+ oxidoreductase (EC 1.1.1.1), encoded by MAHDIM_12250. KEGG R06927; MetaNetX MNXR110652.
- H+ + NADH + Chloral hydrate → H2O + NAD + Trichloroethanol in the cytosol. Trichloroethanol:NAD+ oxidoreductase (EC 1.1.1.1), encoded by MAHDIM_12250. KEGG R07105; MetaNetX MNXR110813.
- H+ + NADH + Aldophosphamide ⇌ NAD + Alcophosphamide in the cytosol. alcophosphamide:NAD+ oxidoreductase (EC 1.1.1.1), encoded by MAHDIM_12250. KEGG R08281; MetaNetX MNXR111836.
- NAD + 2-Phenyl-1,3-propanediol monocarbamate ⇌ H+ + NADH + 3-Carbamoyl-2-phenylpropionaldehyde in the cytosol. 2-phenyl-1,3-propanediol monocarbamate:NAD+ oxidoreductase (EC 1.1.1.1), encoded by MAHDIM_12250. KEGG R08306; MetaNetX MNXR111858.
- NAD + 4-Hydroxy-5-phenyltetrahydro-1,3-oxazin-2-one ⇌ H+ + NADH + 5-Phenyl-1,3-oxazinane-2,4-dione in the cytosol. 4-hydroxy-5-phenyltetrahydro-1,3-oxazin-2-one:NAD+ oxidoreductase (EC 1.1.1.1), encoded by MAHDIM_12250. KEGG R08310; MetaNetX MNXR111862.
- NAD + trans-3-Chloro-2-propene-1-ol ⇌ H+ + NADH + 3-Chloroallyl aldehyde in the cytosol. trans-3-Chloro-2-propene-1-ol:NAD+ oxidoreductase (EC 1.1.1.1), encoded by MAHDIM_12250. KEGG R05233; MetaNetX MNXR109409.
- NAD + cis-3-Chloro-2-propene-1-ol ⇌ H+ + NADH + cis-3-Chloroallyl aldehyde in the cytosol. cis-3-Chloro-2-propene-1-ol:NAD+ oxidoreductase (EC 1.1.1.1), encoded by MAHDIM_12250. KEGG R05234; MetaNetX MNXR109410.